Ubiquinone and other terpenoid-quinone biosynthesis in Escherichia coli KTE106
Subsystem of AGORA2 Escherichia coli KTE106, a genome-scale metabolic model of Escherichia coli KTE106, version 2.01. It holds 28 reactions and 19 genes.

1. oxidoreductase (2OMMBOX), EC 1.14.13.-
   2-Octaprenyl-3-methyl-6-methoxy-1,4-benzoquinone + Nicotinamide adenine dinucleotide phosphate - reduced + O2 => Water + Nicotinamide adenine dinucleotide phosphate + 2-Octaprenyl-3-methyl-5-hydroxy-6-methoxy-1,4-benzoquinone  (cytosol)
   Genes: 1169374.3.645_16.peg

2. 3-demethylubiquinone-9 3-o-methyltransferase (DMQMT2), EC 2.1.1.64
   S-Adenosyl-L-methionine + 2-Octaprenyl-3-methyl-5-hydroxy-6-methoxy-1,4-benzoquinone <=> S-Adenosyl-L-homocysteine + Ubiquinone-8  (cytosol)
   Genes: 1169374.3.2330_11.peg or 1169374.3.2330_11.peg or 1169374.3.4543_11.peg or 1169374.3.4543_11.peg or 1169374.3.4544_11.peg or 1169374.3.4544_11.peg

3. S-adenosylmethione,2-demthylmenaquinone methyltransferase (menaquinone 7) (AMMQT72)
   S-Adenosyl-L-homocysteine + Menaquinol 7 + Nicotinamide adenine dinucleotide phosphate => 2-Demethylmenaquinone 7 + S-Adenosyl-L-methionine + Nicotinamide adenine dinucleotide phosphate - reduced  (cytosol)

4. 1,4-dihydroxy-2-naphthoate polyprenyltransferase (DHNAOT7), EC 2.5.1.74
   2-Demethylmenaquinone 7 + Carbon dioxide + Nicotinamide adenine dinucleotide - reduced + Diphosphate => 1,4-Dihydroxy-2-naphthoate + all-trans-Heptaprenyl diphosphate + Nicotinamide adenine dinucleotide  (cytosol)

5. 1,4-dihydroxy-2-naphthoate octaprenyltransferase (DHNAOT)
   1,4-Dihydroxy-2-naphthoate + all-trans-Octaprenyl diphosphate => 2-Demethylmenaquinone 8 + Carbon dioxide + proton + Diphosphate  (cytosol)
   Genes: 1169374.3.4120.peg

6. S-adenosylmethione:2-demthylmenaquinone methyltransferase (menaquinone 8) (AMMQT8r)
   2-Demethylmenaquinone 8 + S-Adenosyl-L-methionine <=> S-Adenosyl-L-homocysteine + proton + Menaquinone 8  (cytosol)
   Genes: 1169374.3.4026.peg

7. 1,4-dihydroxy-2-naphthoate octaprenyltransferase (DHNAOT4), EC 2.5.1.74
   1,4-Dihydroxy-2-naphthoate + proton + all-trans-Octaprenyl diphosphate => 2-Demethylmenaquinol 8 + Carbon dioxide + Diphosphate  (cytosol)

8. S-adenosylmethione:2-demthylmenaquinole methyltransferase (menaquinone 8) (AMMQLT8), EC 2.1.1.163
   2-Demethylmenaquinol 8 + S-Adenosyl-L-methionine => S-Adenosyl-L-homocysteine + proton + Menaquinol 8  (cytosol)

9. 3-Dimethylubiquinonol 3-methyltransferase (DMQMT), EC 2.1.1.64
   2-Octaprenyl-3-methyl-5-hydroxy-6-methoxy-1,4-benzoquinol + S-Adenosyl-L-methionine => S-Adenosyl-L-homocysteine + proton + Ubiquinol-8  (cytosol)

10. 2-octaprenyl-6-hydroxyphenol methylase (OHPHM), EC 2.1.1.222, 2.1.1.64
   2-Octaprenyl-6-hydroxyphenol + S-Adenosyl-L-methionine => 2-Octaprenyl-6-methoxyphenol + S-Adenosyl-L-homocysteine + proton  (cytosol)
   Genes: 1169374.3.2330_11.peg or 1169374.3.2330_11.peg or 1169374.3.4543_11.peg or 1169374.3.4543_11.peg or 1169374.3.4544_11.peg or 1169374.3.4544_11.peg

11. 2-octaprenyl-6-methoxyphenol hydroxylase (2OMPHH), EC 1.14.13.-
   2-Octaprenyl-6-methoxyphenol + O2 => 2-Octaprenyl-6-methoxy-1,4-benzoquinone + Water  (cytosol)
   Genes: 1169374.3.2966.peg

12. 2-octaprenyl-6-methoxyphenol hydroxylase (anaerobic) (OMPHHX3), EC 1.14.13.-
   2-Octaprenyl-6-methoxyphenol + 2 ATP + 3 Water + Nicotinamide adenine dinucleotide => 2-Octaprenyl-6-methoxy-1,4-benzoquinol + 2 ADP + 3 proton + Nicotinamide adenine dinucleotide - reduced + 2 hydrogenphosphate  (cytosol)

13. 2-Octaprenyl-6-methoxy-benzoquinol methylase (OMBZLM), EC 2.1.1.201
   2-Octaprenyl-6-methoxy-1,4-benzoquinol + S-Adenosyl-L-methionine => 2-Octaprenyl-3-methyl-6-methoxy- 1,4-benzoquinol + S-Adenosyl-L-homocysteine + proton  (cytosol)

14. 2-Octaprenyl-3-methyl-6-methoxy-1,4-benzoquinol hydroxylase (anaerobic) (OMMBLHX3), EC 1.14.13.-
   2-Octaprenyl-3-methyl-6-methoxy- 1,4-benzoquinol + 2 ATP + 3 Water + Nicotinamide adenine dinucleotide => 2-Octaprenyl-3-methyl-5-hydroxy-6-methoxy-1,4-benzoquinol + 2 ADP + 3 proton + Nicotinamide adenine dinucleotide - reduced + 2 hydrogenphosphate  (cytosol)

15. Chorismate pyruvate lyase (CHRPL), EC 4.1.3.40
   chorismate => 4-hydroxybenzoate + Pyruvate  (cytosol)
   Genes: 1169374.3.4236_1.peg

16. Hydroxybenzoate octaprenyltransferase (HBZOPT), EC 2.5.1.39
   4-hydroxybenzoate + all-trans-Octaprenyl diphosphate => 3-Octaprenyl-4-hydroxybenzoate + Diphosphate  (cytosol)
   Genes: 1169374.3.4237_4.peg

17. Octaprenyl-hydroxybenzoate decarboxylase (OPHBDC), EC 4.1.1.-
   3-Octaprenyl-4-hydroxybenzoate + proton => 2-Octaprenylphenol + Carbon dioxide  (cytosol)
   Genes: 1169374.3.4034_6.peg

18. R04987 (NOPHMO), EC 1.14.13.-
   2-Octaprenylphenol + proton + Nicotinamide adenine dinucleotide phosphate - reduced + O2 => 2-Octaprenyl-6-hydroxyphenol + Water + Nicotinamide adenine dinucleotide phosphate  (cytosol)
   Genes: 1169374.3.2965.peg

19. 2-Octaprenylphenol hydroxylase (anaerobic) (OPHHX3)
   2-Octaprenylphenol + 2 ATP + 3 Water + Nicotinamide adenine dinucleotide => 2-Octaprenyl-6-hydroxyphenol + 2 ADP + 3 proton + Nicotinamide adenine dinucleotide - reduced + 2 hydrogenphosphate  (cytosol)

20. 2 succinyl 6 hydroxy 2 4 cyclohexadiene 1 carboxylate synthase (2S6HCC), EC 4.2.99.20, 2.2.1.9
   2-Oxoglutarate + proton + Isochorismate <=> 2-Succinyl-6-hydroxy-2,4-cyclohexadiene-1-carboxylate + Carbon dioxide + Pyruvate  (cytosol)

21. O-succinylbenzoate-CoA synthase (SUCBZS), EC 4.2.1.-
   2-Succinyl-6-hydroxy-2,4-cyclohexadiene-1-carboxylate => Water + o-Succinylbenzoate  (cytosol)
   Genes: 1169374.3.2361.peg

22. o-succinylbenzoate-CoA ligase (SUCBZL), EC 6.2.1.26
   ATP + Coenzyme A + o-Succinylbenzoate => AMP + Diphosphate + O-Succinylbenzoyl-CoA  (cytosol)
   Genes: 1169374.3.2360.peg

23. 1,4-dihydroxy-2-naphthoyl-CoA synthase (DHNAS)
   proton + O-Succinylbenzoyl-CoA => 1,4-Dihydroxy-2-naphthoyl-CoA + Water  (cytosol)
   Genes: WI9_RS13190

24. 1,4-dihydroxy-2-naphthoyl-CoA hydrolase (NCOAH)
   1,4-Dihydroxy-2-naphthoyl-CoA + Water => Coenzyme A + 1,4-Dihydroxy-2-naphthoate + proton  (cytosol)
   Genes: 1169374.3.1655.peg

25. naphthoate synthase (NPHS), EC 4.1.3.36
   O-Succinylbenzoyl-CoA => Coenzyme A + 1,4-Dihydroxy-2-naphthoate  (cytosol)
   Genes: 1169374.3.2362.peg

26. isochorismate synthase (ICHORS), EC 5.4.99.6
   chorismate <=> Isochorismate  (cytosol)
   Genes: 1169374.3.2365.peg

27. 2-succinyl-5-enolpyruvyl-6-hydroxy-3-cyclohexene-1-carboxylic-acid synthase (SEPHCHS), EC 2.2.1.9
   2-Oxoglutarate + proton + Isochorismate => 2-Succinyl-5-enolpyruvyl-6-hydroxy-3-cyclohexene-1-carboxylate + Carbon dioxide  (cytosol)
   Genes: 1169374.3.2364.peg

28. 2-succinyl-6-hydroxy-2,4-cyclohexadiene-1-carboxylate synthase (SHCHCS3), EC 4.2.99.20
   2-Succinyl-5-enolpyruvyl-6-hydroxy-3-cyclohexene-1-carboxylate => 2-Succinyl-6-hydroxy-2,4-cyclohexadiene-1-carboxylate + Pyruvate  (cytosol)
   Genes: 1169374.3.2363.peg

Genes: 1169374.3.645_16.peg, 1169374.3.2966.peg, 1169374.3.4026.peg, 1169374.3.4236_1.peg, 1169374.3.4120.peg, WI9_RS13190, 1169374.3.2330_11.peg, 1169374.3.4543_11.peg, 1169374.3.4544_11.peg, 1169374.3.4237_4.peg, 1169374.3.2365.peg, 1169374.3.1655.peg, 1169374.3.2965.peg, 1169374.3.2362.peg, 1169374.3.4034_6.peg, 1169374.3.2364.peg, 1169374.3.2363.peg, 1169374.3.2360.peg, 1169374.3.2361.peg